One subsystem of S1SBMLmodel (Benjamin-Reyes-S/MitoCore-curation-workflow), a genome-scale metabolic model of Homo sapiens: 4 reactions and 2 genes.

- ATP + L-Glutamate -> ADP + L-Glutamyl 5-phosphate in the mitochondrion. GLU5Km ATP + L-Glutamate --> ADP + L-Glutamyl 5-phosphate (EC 2.7.2.11), encoded by ALDH18A1.
- H + NADPH + L-Glutamyl 5-phosphate <-> NADP + Orthophosphate + L-Glutamate 5-semialdehyde in the mitochondrion. G5SDym L-Glutamyl 5-phosphate + NADPH + H+ --> L-Glutamate 5-semialdehyde + Orthophosphate + NADP+ (EC 1.2.1.41), encoded by ALDH18A1.
- 2 H + NADPH + (S)-1-Pyrroline-5-carboxylate -> NADP + L-Proline in the mitochondrion. P5CRm (S)-1-Pyrroline-5-carboxylate + NADPH + H+ --> L-Proline + NADP+ (EC 1.5.1.2), encoded by PYCR1.
- 2 H + NADH + (S)-1-Pyrroline-5-carboxylate -> NAD + L-Proline in the mitochondrion. P5CRxm (S)-1-Pyrroline-5-carboxylate + NADH + H+ --> L-Proline + NAD+ (EC 1.5.1.2), encoded by PYCR1.

Genes: ALDH18A1, PYCR1

Subsystem: Proline synthesis